One subsystem of filtered-Reactions.tbl (DriesClose/Validation-PaRMMoSaHN), a genome-scale metabolic model of an organism or community that the file does not name: 23 reactions and 9 genes.

1. D-Fructose-1,6-bisphosphate 1-phosphohydrolase, EC 3.1.3.11
   H2O + D-fructose-1,6-bisphosphate → Phosphate + D-fructose-6-phosphate  (cytosol)
   Genes: MAHDIM_01905
   KEGG R00762; MetaNetX MNXR106670

2. D-Fructose 6-phosphate:D-glyceraldehyde-3-phosphate glycolaldehyde transferase, EC 2.2.1.1
   D-fructose-6-phosphate + Glyceraldehyde3-phosphate ⇌ D-Xylulose5-phosphate + D-Erythrose4-phosphate  (cytosol)
   Genes: MAHDIM_09155
   KEGG R01067; MetaNetX MNXR106812

3. D-Ribulose-5-phosphate 3-epimerase, EC 5.1.3.1
   D-Ribulose5-phosphate ⇌ D-Xylulose5-phosphate  (cytosol)
   Genes: MAHDIM_11200
   KEGG R01529; MetaNetX MNXR104083

4. Sedoheptulose-7-phosphate:D-glyceraldehyde-3-phosphate glycolaldehyde transferase, EC 2.2.1.1
   Glyceraldehyde3-phosphate + Sedoheptulose7-phosphate ⇌ ribose-5-phosphate + D-Xylulose5-phosphate  (cytosol)
   Genes: MAHDIM_09155
   MetaNetX MNXR107105

5. D-ribose-5-phosphate aldose-ketose-isomerase, EC 5.3.1.6
   ribose-5-phosphate ⇌ D-Ribulose5-phosphate  (cytosol)
   Genes: MAHDIM_12650
   MetaNetX MNXR106809

6. D-ribose-5-phosphate aldose-ketose-isomerase, EC 5.3.1.6
   alpha-D-Ribose 5-phosphate ⇌ D-Ribulose5-phosphate  (cytosol)
   Genes: MAHDIM_12650

7. sedoheptulose-7-phosphate:D-glyceraldehyde-3-phosphate glycolaldehydetransferase, EC 2.2.1.1
   ribose-5-phosphate + Aminofructose 6-phosphate ⇌ Sedoheptulose7-phosphate + Iminoerythrose 4-phosphate  (cytosol)
   Genes: MAHDIM_09155
   MetaNetX MNXR110376

8. D-Sedoheptulose-7-phosphate:thiamin diphosphate glycolaldehydetransferase, EC 2.2.1.1
   TPP + Sedoheptulose7-phosphate ⇌ ribose-5-phosphate + 2-(1,2-Dihydroxyethyl)-TPP  (cytosol)
   Genes: MAHDIM_09155
   MetaNetX MNXR110600

9. D-xylulose-5-phosphate:thiamin diphosphate glycolaldehydetransferase, EC 2.2.1.1
   TPP + D-Xylulose5-phosphate ⇌ Glyceraldehyde3-phosphate + 2-(1,2-Dihydroxyethyl)-TPP  (cytosol)
   Genes: MAHDIM_09155
   KEGG R06861; MetaNetX MNXR110598

10. D-glyceraldehyde-3-phosphate aldose-ketose-isomerase, EC 5.3.1.1
   Glyceraldehyde3-phosphate ⇌ Glycerone-phosphate  (cytosol)
   Genes: MAHDIM_06465
   KEGG R01015; MetaNetX MNXR104918

11. D-fructose-1,6-bisphosphate D-glyceraldehyde-3-phosphate-lyase (glycerone-phosphate-forming), EC 4.1.2.13, 4.1.2.7
   D-fructose-1,6-bisphosphate ⇌ Glycerone-phosphate + Glyceraldehyde3-phosphate  (cytosol)
   Genes: MAHDIM_11065
   KEGG R01068; MetaNetX MNXR99459

12. Sedoheptulose 1,7-bisphosphate D-glyceraldehyde-3-phosphate-lyase, EC 4.1.2.13, 4.1.2.7
   Sedoheptulose 1,7-bisphosphate ⇌ Glycerone-phosphate + D-Erythrose4-phosphate  (cytosol)
   Genes: MAHDIM_11065
   KEGG R01829; MetaNetX MNXR99461

13. D-Fructose 1-phosphate D-glyceraldehyde-3-phosphate-lyase, EC 4.1.2.13, 4.1.2.7
   D-fructose-1-phosphate ⇌ Glycerone-phosphate + D-Glyceraldehyde  (cytosol)
   Genes: MAHDIM_11065
   KEGG R02568; MetaNetX MNXR99460

14. beta-D-fructose-1,6-bisphosphate D-glyceraldehyde-3-phosphate-lyase (glycerone-phosphate-forming), EC 4.1.2.13, 4.1.2.7
   1,6-di-O-phosphonato-beta-D-fructofuranose ⇌ Glycerone-phosphate + Glyceraldehyde3-phosphate  (cytosol)
   Genes: MAHDIM_11065

15. Sedoheptulose-7-phosphate:D-glyceraldehyde-3-phosphate glycolaldehyde transferase, EC 2.2.1.1
   Glyceraldehyde3-phosphate + Sedoheptulose7-phosphate ⇌ D-Xylulose5-phosphate + alpha-D-Ribose 5-phosphate  (cytosol)
   Genes: MAHDIM_09155

16. beta-D-Fructose 6-phosphate:D-glyceraldehyde-3-phosphate glycolaldehyde transferase, EC 2.2.1.1
   Glyceraldehyde3-phosphate + 6-O-phosphonato-beta-D-fructofuranose ⇌ D-Xylulose5-phosphate + D-Erythrose4-phosphate  (cytosol)
   Genes: MAHDIM_09155

17. sedoheptulose-7-phosphate:D-glyceraldehyde-3-phosphate glycolaldehydetransferase, EC 2.2.1.1
   Aminofructose 6-phosphate + alpha-D-Ribose 5-phosphate ⇌ Sedoheptulose7-phosphate + Iminoerythrose 4-phosphate  (cytosol)
   Genes: MAHDIM_09155

18. D-Sedoheptulose-7-phosphate:thiamin diphosphate glycolaldehydetransferase, EC 2.2.1.1
   TPP + Sedoheptulose7-phosphate ⇌ 2-(1,2-Dihydroxyethyl)-TPP + alpha-D-Ribose 5-phosphate  (cytosol)
   Genes: MAHDIM_09155

19. ATP:3-phospho-D-glycerate 1-phosphotransferase, EC 2.7.2.3
   ATP + 3-Phosphoglycerate ⇌ ADP + 1,3-Bisphospho-D-glycerate  (cytosol)
   Genes: MAHDIM_01840
   KEGG R01512; MetaNetX MNXR102538

20. D-Glyceraldehyde-3-phosphate:NADP+ oxidoreductase(phosphorylating), EC 1.2.1.13
   H+ + NADPH + 1,3-Bisphospho-D-glycerate → Phosphate + NADP + Glyceraldehyde3-phosphate  (cytosol)
   Genes: MAHDIM_03160 or MAHDIM_12715
   KEGG R01063; MetaNetX MNXR100041

21. beta-D-Fructose 1,6-bisphosphate 1-phosphohydrolase, EC 3.1.3.11
   H2O + 1,6-di-O-phosphonato-beta-D-fructofuranose → Phosphate + 6-O-phosphonato-beta-D-fructofuranose  (cytosol)
   Genes: MAHDIM_01905

22. Fructose-bisphosphatase, EC 3.1.3.11
   H2O + 1,6-di-O-phosphonato-beta-D-fructofuranose → Phosphate + D-fructose-6-phosphate  (cytosol)
   Genes: MAHDIM_01905

23. Ribulose Phosphate 3 Epimerase, EC 5.1.3.1
   L-ribulose-5-phosphate ⇌ L-Xylulose 5-phosphate  (cytosol)
   Genes: MAHDIM_11200

Genes: MAHDIM_01905, MAHDIM_06465, MAHDIM_12650, MAHDIM_03160, MAHDIM_12715, MAHDIM_09155, MAHDIM_11065, MAHDIM_01840, MAHDIM_11200

Subsystem: Calvin-Benson-Bassham cycle